One subsystem of Genome-scale metabolic model of Lipomyces starkeyi (LabFisUFV/lista-GEM), a genome-scale metabolic model of an organism or community that the file does not name: 8 reactions and 7 genes.

- decane + H+ + NADPH + oxygen -> decanol + H2O + NADP(+) in the cytoplasm. alkane oxidase (C10), encoded by ODQ72881.1 or ODQ74184.1 or ODQ74185.1 or ODQ72881.1 or ODQ74184.1 or ODQ74185.1. Included by getModelFromHomology
- decanol + H2O + 2 NAD <-> decanal + 2 H+ + 2 NADH in the cytoplasm. long-chain alcohol dehydrogenase (C10), encoded by ODQ71100.1 or ODQ68773.1 or ODQ69736.1 or ODQ69736.1 or ODQ73546.1. Included by getModelFromHomology
- decanal + H2O + NAD -> decanoate + 2 H+ + NADH in the cytoplasm. long-chain aldehyde dehydrogenase (C10) (EC 1.2.1.48), encoded by ODQ68773.1 or ODQ69736.1 or ODQ71100.1 or ODQ73546.1. Included by getModelFromHomology
- dodecane + H+ + NADPH + oxygen -> dodecanol + H2O + NADP(+) in the cytoplasm. alkane oxidase (C12), encoded by ODQ72881.1 or ODQ74184.1 or ODQ74185.1 or ODQ72881.1 or ODQ74184.1 or ODQ74185.1. Included by getModelFromHomology
- dodecanol + H2O + 2 NAD <-> dodecanal + 2 H+ + 2 NADH in the cytoplasm. long-chain alcohol dehydrogenase (C12), encoded by ODQ71100.1 or ODQ68773.1 or ODQ69736.1 or ODQ69736.1 or ODQ73546.1. Included by getModelFromHomology
- dodecanal + H2O + NAD -> decanoate + 2 H+ + NADH in the cytoplasm. long-chain aldehyde dehydrogenase (C12) (EC 1.2.1.48), encoded by ODQ71100.1 or ODQ68773.1 or ODQ69736.1 or ODQ69736.1 or ODQ73546.1. Included by getModelFromHomology
- hexadecane + H+ + NADPH + oxygen -> hexadecanol + H2O + NADP(+) in the cytoplasm. alkane oxidase (C16), encoded by ODQ72881.1 or ODQ74184.1 or ODQ74185.1 or ODQ72881.1 or ODQ74184.1 or ODQ74185.1 or ODQ72881.1 or ODQ74184.1 or ODQ74185.1. Included by getModelFromHomology
- hexadecanol + H2O + 2 NAD <-> hexadecanal + 2 H+ + 2 NADH in the cytoplasm. long-chain alcohol dehydrogenase (C16), encoded by ODQ71100.1 or ODQ68773.1 or ODQ69736.1 or ODQ69736.1 or ODQ73546.1. Included by getModelFromHomology

Genes: ODQ71100.1, ODQ68773.1, ODQ69736.1, ODQ73546.1, ODQ72881.1, ODQ74184.1, ODQ74185.1

Subsystem: Alkane metabolism